De Novo Triacylglycerol Biosynthesis TG(15:0/22:5(7Z,10Z,13Z,16Z,19Z)/22:5(4Z,7Z,10Z,13Z,16Z)) (SMP0017581, PW018456)

Organism: Homo sapiens
Category: Metabolite Pathway / Metabolic

Summary
A triglyceride (TG, triacylglycerol, TAG, or triacylglyceride) is an ester derived from glycerol and three fatty acids. Triglycerides are the main constituents of body fat in humans and other animals, as well as vegetable fat. They are also present in the blood to enable the bidirectional transference of adipose fat and blood glucose from the liver, and are a major component of human skin oils. (Wikipedia) De novo biosynthesis of triglycerides is also known as the phosphatidic acid pathway, and it is mainly associated with the liver and adipose tissue. All membrane-localized enzymes are coloured dark green in the image. First, dihydroxyacetone phosphate (or glycerone phosphate) from glycolysis is used by the cytosolic enzyme glycerol-3-phosphate dehydrogenase [NAD(+)] to synthesize sn-glycerol 3-phosphate. Second, the mitochondrial outer membrane enzyme glycerol-3-phosphate acyltransferase esterifies an acyl-group to the sn-1 position of sn-glycerol 3-phosphate to form 1-acyl-sn-glycerol 3-phosphate (lysophosphatidic acid or LPA). The next three steps are localized to the endoplasmic reticulum membrane. The enzyme 1-acyl-sn-glycerol-3-phosphate acyltransferase converts LPA into phosphatidic acid (1,2-diacyl-sn-glycerol 3-phosphate) by esterifying an acyl-group to the sn-2 position of the glycerol backbone. Next, magnesium-dependent phosphatidate phosphatase catalyzes the conversion of phosphatidic acid into diacylglycerol. Last, the enzyme diacylglycerol O-acyltransferase synthesizes triacylglycerol from diacylglycerol and a fatty acyl-CoA.

Proteins
Glycerol-3-phosphate acyltransferase 1, mitochondrial (GPAM, Q9HCL2); Glycerol-3-phosphate dehydrogenase [NAD(+)], cytoplasmic (GPD1, P21695); 1-acyl-sn-glycerol-3-phosphate acyltransferase alpha (AGPAT1, Q99943); Diacylglycerol O-acyltransferase 1 (DGAT1, O75907); Phosphatidate phosphatase LPIN1 (LPIN1, Q14693)

Metabolites
Clupanodonoyl-CoA; Coenzyme A; DG(15:0/22:5(7Z,10Z,13Z,16Z,19Z)/0:0); Dihydroxyacetone phosphate; Glycerol 3-phosphate; Hydrogen Ion; LPA(15:0/0:0); NAD; NADH; Osbondoyl-CoA; PA(15:0/22:5(7Z,10Z,13Z,16Z,19Z)); Pentadecanoyl-CoA; Phosphate; TG(15:0/22:5(7Z,10Z,13Z,16Z,19Z)/22:5(4Z,7Z,10Z,13Z,16Z)); Water

Steps
1. NADH + Dihydroxyacetone phosphate + Hydrogen Ion => NAD + Glycerol 3-phosphate; catalyst: Glycerol-3-phosphate dehydrogenase [NAD(+)], cytoplasmic (GPD1)
2. Pentadecanoyl-CoA + Glycerol 3-phosphate => Coenzyme A + LPA(15:0/0:0); catalyst: Glycerol-3-phosphate acyltransferase 1, mitochondrial (GPAM)
3. Clupanodonoyl-CoA + LPA(15:0/0:0) => Coenzyme A + PA(15:0/22:5(7Z,10Z,13Z,16Z,19Z)); catalyst: 1-acyl-sn-glycerol-3-phosphate acyltransferase alpha (AGPAT1)
4. Water + PA(15:0/22:5(7Z,10Z,13Z,16Z,19Z)) => DG(15:0/22:5(7Z,10Z,13Z,16Z,19Z)/0:0) + Phosphate; catalyst: Phosphatidate phosphatase LPIN1 (LPIN1)
5. Osbondoyl-CoA + DG(15:0/22:5(7Z,10Z,13Z,16Z,19Z)/0:0) => Coenzyme A + TG(15:0/22:5(7Z,10Z,13Z,16Z,19Z)/22:5(4Z,7Z,10Z,13Z,16Z)); catalyst: Diacylglycerol O-acyltransferase 1 (DGAT1)

Linked pathways
Glycolysis via Dihydroxyacetone phosphate

References
PMID 18238778, PMID 21873652, PMID 16214399, PMID 8944226, PMID 24549054, PMID 7772607, PMID 14702039, PMID 17974005